AGORA2 Bifidobacterium longum DJO10A: genome-scale metabolic model of Bifidobacterium longum DJO10A (version 2.01)
AGORA2 reconstructs the metabolism of human-associated microbes: drafts from KBase/ModelSEED refined with the DEMETER pipeline (Heinken et al. 2023, PMID 36658342).

The model has 1965 reactions, 1662 metabolites and 534 genes. Metabolites by compartment: cytosol 1178, extracellular space 484.

Subsystems (reactions, genes):
- Exchange/demand reaction: 504, 102
- Transport, extracellular: 491, 72
- Drug metabolism: 175, 4
- Glycerophospholipid metabolism: 110, 8
- Fatty acid synthesis: 106, 6
- Nucleotide interconversion: 46, 21
- Cell wall biosynthesis: 35, 16
- Valine, leucine, and isoleucine metabolism: 25, 13
- Methionine and cysteine metabolism: 22, 19
- Glycolysis/gluconeogenesis: 22, 21
- Folate metabolism: 19, 11
- Pentose phosphate pathway: 19, 16
- Ubiquinone and other terpenoid-quinone biosynthesis: 18, 2
- Peptide metabolism: 18, 3
- Starch and sucrose metabolism: 18, 9
- NAD metabolism: 16, 14
- Vitamin B12 metabolism: 15, 0
- Citric acid cycle: 15, 7
- Glycine, serine, alanine, and threonine metabolism: 15, 17
- Arginine and proline metabolism: 14, 15
- Terpenoid backbone biosynthesis: 14, 8
- Pyruvate metabolism: 13, 12
- Aminosugar metabolism: 13, 10
- Purine synthesis: 12, 10
- Histidine metabolism: 12, 10
- Thiamine metabolism: 11, 9
- Plant polysaccharide degradation: 11, 7
- Pyrimidine synthesis: 11, 17
- Phenylalanine metabolism: 11, 10
- Vitamin B6 metabolism: 8, 6
- Tryptophan metabolism: 8, 8
- Pyrimidine catabolism: 8, 4
- Lysine metabolism: 8, 7
- Fructose and mannose metabolism: 8, 5
- Bile acid metabolism: 8, 0
- CoA synthesis: 7, 5
- Alanine and aspartate metabolism: 7, 13
- Heme synthesis: 7, 1
- Galactose metabolism: 7, 11
- Urea cycle: 6, 3
- Vitamin B2 metabolism: 6, 7
- Glutamate metabolism: 6, 6
- Propanoate metabolism: 5, 8
- Pentose and glucuronate interconversions: 5, 5
- Reactions with no subsystem: 5, 10
- Purine catabolism: 4, 8
- Nucleotide salvage pathway: 4, 3
- Glyoxylate and dicarboxylate metabolism: 4, 4
- Cholesterol metabolism: 3, 1
- Tyrosine metabolism: 3, 2
- Inositol phosphate metabolism: 3, 1
- Unassigned: 3, 2
- Beta-alanine metabolism: 2, 1
- Fatty acid oxidation: 2, 0
- Biotin metabolism: 2, 2
- Nucleotide sugar metabolism: 2, 2
- Lipopolysaccharide biosynthesis: 2, 2
- tRNA Charging: 2, 1
- Glutathione metabolism: 1, 3
- Heparan sulfate degradation: 1, 2
- Tetrahydrobiopterin metabolism: 1, 1
- Miscellaneous: 1, 1
- Oxidative phosphorylation: 1, 1
- Lipoate metabolism: 1, 1
- ROS detoxification: 1, 1
- Others: 1, 1
- Sulfur metabolism: 1, 1

Biomass reaction biomass345: 0.0030965 10-Formyltetrahydrofolate + 0.0030965 2-Demethylmenaquinone 8 + 0.0030965 5-Methyltetrahydrofolate + 0.0030965 acyl carrier protein + 0.025011 Peptidoglycan polymer (n subunits) + 0.0030965 Adenosylcobalamin + 0.42793 L-alanine + 0.0030965 S-Adenosyl-L-methionine + 0.2467 L-arginine + 0.20083 L-asparagine + 0.20083 L-aspartate + 40.1102 ATP + 0.0030965 calcium(2+) + 0.0030965 Chloride + 0.010648 cardiolipin (tetraoctadecanoyl, n-C18:0) + 0.010648 cardiolipin (14-methyl-hexadecanoyl, anteiso-C17) + 0.010648 cardiolipin (15-methyl-hexadecanoyl, iso-C17) + 0.0030965 Coenzyme A + 0.0030965 Co2+ + 0.084104 CTP + 0.0030965 Cu2+ + 0.076146 L-cysteine + 0.016021 dATP + 0.016021 dCTP + 0.016021 dGTP + DNA replication + 0.016021 dTTP + 0.0030965 Flavin adenine dinucleotide oxidized + 0.0030965 Fe2+ + 0.0030965 Fe3+ + 0.21909 L-glutamine + 0.21909 L-glutamate + 0.50987 Glycine + 0.001806 glycerol teichoic acid (n=45), linked, unsubstituted + 0.001806 glycerol teichoic acid (n=45), linked, D-ala substituted + 0.001806 glycerol teichoic acid (n=45), linked, glucose substituted + 0.0030965 Reduced glutathione + 0.13541 GTP + 35.5403 Water + 0.079264 L-histidine + 0.2418 L-isoleucine + 0.0030965 potassium + 0.37539 L-leucine + 0.28544 L-lysine + 0.1278 L-methionine + 0.0030965 magnesium + 0.0030965 Mn2+ + 0.0030965 Menaquinone 8 + 0.0030965 Nicotinamide adenine dinucleotide + 0.0030965 Nicotinamide adenine dinucleotide phosphate + 0.010648 phosphatidylethanolamine (dioctadecanoyl, n-C18:0) + 0.010648 Phosphatidylethanolamine (14-methyl-hexadecanoyl, anteiso-C17) + 0.010648 Phosphatidylethanolamine (15-methyl-hexadecanoyl, iso-C17) + 0.010648 Phosphatidylglycerol (dioctadecanoyl, n-C18:0) + 0.010648 Phosphatidylglycerol (14-methyl-hexadecanoyl, anteiso-C17) + 0.010648 Phosphatidylglycerol (15-methyl-hexadecanoyl, iso-C17) + 0.15452 L-phenylalanine + 0.0030965 Protoheme + 0.18435 L-proline + Protein biosynthesis + 0.0030965 Putrescine + 0.0030965 Pyridoxal 5-phosphate + 0.0030965 Ubiquinone-8 + 0.0030965 Riboflavin + RNA transcription + 0.17946 L-serine + 0.0030965 Siroheme + 0.0030965 sulfate + 0.0030965 Spermidine + 0.001885 minor teichoic acid (acetylgalactosamine glucose phosphate, n=30) + 0.0030965 5,6,7,8-Tetrahydrofolate + 0.0030965 Thiamine diphosphate + 0.21107 L-threonine + 0.047202 L-tryptophan + 0.12068 L-tyrosine + 0.025011 Undecaprenyl diphosphate + 0.090832 UTP + 0.35223 L-valine + 0.0030965 Zinc => 0.025011 Peptidoglycan polymer (n-1 subunits) + 40 ADP + 0.0030965 apoprotein + Produced biomass + 0.0030965 Cobinamide + 0.0030965 5,6-Dimethylbenzimidazole + 40 proton + 39.9969 hydrogenphosphate + 0.4846 Diphosphate